Glyoxylate Metabolism in an organism or community that the file does not name
Subsystem of LS483372 (sDiegoMart/coralme), a genome-scale metabolic model of an organism or community that the file does not name. It holds 4 reactions and 4 genes.
The model file names no subsystems; reactions are grouped by the subsystem or pathway that their identifiers have in BiGG, VMH, KEGG or MetaCyc, so a group may be only a fragment of its pathway.

1. Glycerate kinase (GLYCK), EC 2.7.1.31
   ATP + (R)-Glycerate → ADP + H+ + 3-Phospho-D-glycerate  (cytosol)
   Genes: G_PA14_50760
   Rhea 23516, 23517; KEGG R01514; MetaNetX MNXR100328

2. Glycolate dehydrogenase (NAD) (GLYCLTDx), EC 1.1.1.26, 1.1.1.29, 1.1.1.79
   H+ + NADH + Glyoxylate → NAD+ + Glycolate  (cytosol)
   Genes: G_PA14_61210
   Rhea 18229, 18230; KEGG R00717; MetaNetX MNXR100331

3. Glycolate dehydrogenase (NADP) (GLYCLTDy), EC 1.1.1.79, 1.1.1.81
   H+ + NADPH + Glyoxylate → NADP+ + Glycolate  (cytosol)
   Genes: G_PA14_45030
   Rhea 10992, 10993; KEGG R00465; MetaNetX MNXR100332

4. Glyoxalate carboligase (GLXCL), EC 4.1.1.47
   H+ + 2 Glyoxylate → CO2 + 2-Hydroxy-3-oxopropanoate  (cytosol)
   Genes: G_PA14_45000
   Rhea 10136, 10137; KEGG R00013; MetaNetX MNXR100303